Valine, leucine and isoleucine degradation in Lentilactobacillus parabuchneri
Subsystem of Lactobacillus parabuchneri strain FAM21809 (Tjmoutinho/Lactobacillus), a genome-scale metabolic model of Lentilactobacillus parabuchneri. It holds 5 reactions and 6 genes.
The model file names no subsystems; reactions are grouped by the subsystem or pathway that their identifiers have in BiGG, VMH, KEGG or MetaCyc, so a group may be only a fragment of its pathway.

1. (2S,3S)-3-hydroxy-2-methylbutanoyl-CoA:NAD+ oxidoreductase, EC 1.1.1.178, 1.1.1.35
   NAD + 2-methyl-3-hydroxy-butyryl-CoA <-> NADH + H+ + 2-Methylacetoacetyl-CoA  (cytosol)
   Genes: (152331_._26_._peg_._1081 or 152331_._26_._peg_._1888 or 152331_._26_._peg_._965) or (152331_._26_._peg_._1081 or 152331_._26_._peg_._1888 or 152331_._26_._peg_._965)

2. acetyl-CoA:propanoyl-CoA 2-C-acetyltransferase, EC 2.3.1.16, 2.3.1.9
   Acetyl-CoA + Propionyl-CoA <-> CoA + 2-Methylacetoacetyl-CoA  (cytosol)
   Genes: 152331_._26_._peg_._1203

3. L-Isoleucine:2-oxoglutarate aminotransferase, EC 2.6.1.42
   2-Oxoglutarate + L-Isoleucine <-> L-Glutamate + 3MOP  (cytosol)
   Genes: 152331_._26_._peg_._253 or 152331_._26_._peg_._254

4. L-Valine:2-oxoglutarate aminotransferase, EC 2.6.1.42, 2.6.1.6
   2-Oxoglutarate + L-Valine <-> L-Glutamate + 3-Methyl-2-oxobutanoate  (cytosol)
   Genes: 152331_._26_._peg_._253 or 152331_._26_._peg_._254

5. L-Leucine:2-oxoglutarate aminotransferase, EC 2.6.1.42, 2.6.1.6, 2.6.1.67
   2-Oxoglutarate + L-Leucine <-> L-Glutamate + 4MOP  (cytosol)
   Genes: 152331_._26_._peg_._253 or 152331_._26_._peg_._254